EMBL GEMs Corynebacterium argentoratense DSM 44202: Reactions with no subsystem
Organism: Corynebacterium argentoratense DSM 44202
10 reactions and 6 genes.

1. 3 hydroxyacyl CoA dehydratase  3 hydroxydodecanoyl CoA
   (S)-3-Hydroxydodecanoyl-CoA <=> H2O + Trans Dodec 2 enoyl CoA  (cytosol)
   Genes: CARG_RS06350

2. 3 hydroxyacyl CoA dehydrogenase  acetoacetyl CoA
   Acetoacetyl-CoA + H+ + NADH <=> NAD+ + S 3 Hydroxybutyryl CoA  (cytosol)
   Genes: CARG_RS06345

3. 3 hydroxyacyl CoA dehydratase  3 hydroxybutanoyl CoA
   S 3 Hydroxybutyryl CoA <=> Crotonoyl-CoA + H2O  (cytosol)
   Genes: CARG_RS06350

4. Acetohydroxy acid isomeroreductase, EC 1.1.1.86
   (S)-2-Acetolactate + H+ + NADPH => (R)-2,3-Dihydroxy-3-methylbutanoate + NADP+  (cytosol)
   Genes: ilvC

5. Nicotinate phosphoribosyltransferase
   Nicotinate D-ribonucleotide + Diphosphate <=> H+ + Nicotinate + 5-Phospho-alpha-D-ribose 1-diphosphate  (cytosol)
   Genes: WP_041747250.1

6. Phosphoglucosamine mutase, EC 5.4.2.10
   D-Glucosamine 6-phosphate => D-Glucosamine 1-phosphate  (cytosol)

7. Phosphoglycerate mutase, EC 5.4.2.12
   3-Phospho-D-glycerate <=> D-Glycerate 2-phosphate  (cytosol)
   Genes: CARG_RS07255

8. PPGKr, EC 3.1.3.9
   D-Glucose 6-phosphate + H2O => D-Glucose + Phosphate  (cytosol)
   Genes: ppgK

9. Xylose isomerase, EC 5.3.1.5
   D-Fructose => D-Glucose  (cytosol)

10. Biomass reaction
   0.000215957 10-Formyltetrahydrofolate + 0.497466 L-Alanine + 0.000215957 S-Adenosyl-L-methionine + 0.286451 L-Arginine + 0.233442 L-Asparagine + 0.233442 L-Aspartate + 52.4155 ATP + 0.00504062 Calcium + 0.00504062 Chloride + 0.000557809 CoA + 9.68419e-05 Co2+ + 0.129292 CTP + 0.000686609 Cu2+ + 0.0886878 L-Cysteine + 0.0253397 DATP + 0.0261638 DCTP + 0.0261638 DGTP + 0.0253397 DTTP + 0.000215957 FAD + 0.00650293 Fe2+ + 0.00756142 Fe3+ + 0.254849 L-Glutamine + 0.254849 L-Glutamate + 0.59329 Glycine + 0.208303 GTP + 47.0666 H2O + 0.0917461 L-Histidine + 0.281354 L-Isoleucine + 0.189029 Potassium + 0.436303 L-Leucine + 0.332324 L-Lysine + 0.148832 L-Methionine + 0.00840103 Magnesium + 0.000215957 5,10-Methylenetetrahydrofolate + 0.000669178 Mn2+ + 9.68419e-05 Menaquinol 8 + 0.00177318 NAD+ + 0.000432883 NADP+ + 0.179414 L-Phenylalanine + 0.214074 L-Proline + 0.000215957 Pyridoxal 5'-phosphate + 0.000215957 Riboflavin + 0.208977 L-Serine + 0.004201 Sulfate + 0.000215957 5,6,7,8-Tetrahydrofolate + 0.000215957 Thiamine diphosphate + 0.245675 L-Threonine + 0.0550478 L-Tryptophan + 0.133541 L-Tyrosine + 0.0968419 Undecaprenyl-diphospho-N-acetylmuramoyl-(N-acetylglucosamine)-L-ala-D-glu-meso-2,6-diaminopimeloyl-D-ala-D-ala + 0.139553 UTP + 0.409798 L-Valine + 0.000330231 Zinc => 52.2462 ADP + 52.2462 H+ + 52.242 Phosphate + 0.749462 Diphosphate  (cytosol)